v4.1.2 (Halion1/dFBA-Y.lipo): Oxidative phosphorylation
Organism: Yarrowia lipolytica
16 reactions and 64 genes.

1. ATP synthase (y000226), EC 3.6.3.14
   ADP [mitochondrion] + 3 H+ [cytoplasm] + phosphate [mitochondrion] => ATP [mitochondrion] + 2 H+ [mitochondrion] + H2O [mitochondrion]
   Genes: NP_075432 and NP_075433 and NP_075437 and YALI0F03179g and YALI0F02893g and YALI0D22022g and YALI0D12584g and YALI0D11814g and YALI0B06831g and YALI0F04774g and YALI0B03982g and YALI0D17490g and YALI0F20306g and YALI0E32164g
   Evidence: PMID 6223276, 10576729
   Note: Reaction included due to orthology and bidirectional BLAST with S. cerevisiae gene, added by getModelFromHomology, manual curated grRules

2. ATPase, cytosolic (y000227), EC 3.6.1.5, 3.6.3.6
   ATP [cytoplasm] + H2O [cytoplasm] => ADP [cytoplasm] + H+ [extracellular] + phosphate [cytoplasm]
   Genes: YALI0B22066g
   Evidence: PMID 10409709
   Note: Reaction included due to orthology and bidirectional BLAST with S. cerevisiae gene, added by getModelFromHomology, manual curated grRules

3. Heme O synthase (y000531), EC 2.5.1.-
   farnesyl diphosphate + ferroheme b + H2O => diphosphate + heme o  (mitochondrion)
   Genes: YALI0F23727g
   Evidence: PMID 11788607
   Note: Reaction included due to orthology and bidirectional BLAST with S. cerevisiae gene, added by getModelFromHomology

4. inorganic diphosphatase (y000568), EC 3.6.1.1
   diphosphate + H2O => H+ + 2 phosphate  (cytoplasm)
   Genes: YALI0C11803g or YALI0F13541g
   Evidence: PMID 8224193

5. inorganic diphosphatase (y000569), EC 3.6.1.1
   diphosphate + H2O => H+ + 2 phosphate  (mitochondrion)
   Genes: YALI0C11803g or YALI0F13541g
   Evidence: PMID 1648084
   Note: Reaction included due to bidirectional BLAST with S. cerevisiae gene, added by getModelFromHomology

6. succinate dehydrogenase (ubiquinone-6) (y001021), EC 1.3.5.1
   succinate + ubiquinone-6 <=> fumarate + ubiquinol-6  (mitochondrion)
   Genes: YALI0A14784g and YALI0D11374g and YALI0E29667g and YALI0D23397g
   Evidence: PMID 9929002
   Note: Reaction included due to orthology and bidirectional BLAST with S. cerevisiae gene, added by getModelFromHomology, manual curated grRules

7. V-ATPase, Golgi (y001085), EC 3.1.-.-, 3.6.3.14
   ATP [cytoplasm] + H+ [cytoplasm] + H2O [cytoplasm] => ADP [cytoplasm] + 2 H+ [Golgi] + phosphate [cytoplasm]
   Genes: YALI0E27346g and YALI0A09900g and YALI0F24475g and YALI0D00583g and YALI0E16192g and YALI0F09405g and YALI0E11355g and YALI0A11143g and YALI0F16181g and YALI0E09933g and YALI0F15631g and YALI0E31471g and YALI0E08617g
   Evidence: PMID 11278748, 11836511

8. V-ATPase, vacuole (y001086), EC 3.1.-.-, 3.6.3.14
   ATP [cytoplasm] + H+ [cytoplasm] + H2O [cytoplasm] => ADP [cytoplasm] + 2 H+ [vacuole] + phosphate [cytoplasm]
   Genes: YALI0E27346g and YALI0A09900g and YALI0F24475g and YALI0D00583g and YALI0E16192g and YALI0F09405g and YALI0E11355g and YALI0A11143g and YALI0F16181g and YALI0E09933g and YALI0F15631g and YALI0E31471g and YALI0E08617g
   Evidence: PMID 11278748, 11836511

9. NADH dehydrogenase (complex I) (y300029), EC 1.6.5.3
   5 H+ [mitochondrion] + NADH [mitochondrion] + ubiquinone-6 [mitochondrion] => 4 H+ [cytoplasm] + NAD [mitochondrion] + ubiquinol-6 [mitochondrion]
   Note: Manual curation from iYali4

10. acetyl-CoA ACP transacylase (y000099)
   acetyl-CoA + ACP1 <=> acetyl-ACP + CoA  (mitochondrion)
   Genes: (YALI0F30679g and YALI0A19096g and YALI0C19624g and YALI0D14850g) or (YALI0D24629g and YALI0F29975g and YALI0E18590g)
   Evidence: PMID 15387819
   Note: Reaction curated in iYali4.0

11. B-ketoacyl-ACP synthase (acetoacetyl-ACP) (y002142), EC 2.3.1.41
   acetyl-ACP + carboxyacetyl-ACP + H+ => CO2 + ACP1 + acetoacetyl-ACP  (mitochondrion)
   Genes: (YALI0F30679g and YALI0D14850g) or (YALI0F30679g and YALI0D24629g)
   Evidence: PMID 8412701
   Note: Reaction included due to orthology and bidirectional BLAST with S. cerevisiae gene, added by getModelFromHomology, manual curated grRules

12. malonyl-CoA-ACP transacylase (y000721), EC 2.3.1.39
   ACP1 + malonyl-CoA <=> carboxyacetyl-ACP + CoA  (mitochondrion)
   Genes: (YALI0F30679g and YALI0A19096g and YALI0C19624g and YALI0D14850g) or (YALI0D24629g and YALI0F29975g and YALI0E18590g)
   Evidence: PMID 15387819
   Note: Reaction curated in iYali4.0

13. B-ketoacyl-ACP synthase (3-oxo-hexanoyl-ACP) (y002143), EC 2.3.1.41
   carboxyacetyl-ACP + H+ + butanoyl-ACP => CO2 + ACP1 + 3-oxo-hexanoyl-ACP  (mitochondrion)
   Genes: (YALI0F30679g and YALI0D14850g) or (YALI0F30679g and YALI0D24629g)
   Evidence: PMID 8412701
   Note: Reaction included due to orthology and bidirectional BLAST with S. cerevisiae gene, added by getModelFromHomology, manual curated grRules

14. B-ketoacyl-ACP synthase (3-oxo-octanoyl-ACP) (y002144), EC 2.3.1.41
   carboxyacetyl-ACP + H+ + hexanoyl-ACP => CO2 + ACP1 + 3-oxo-octanoyl-ACP  (mitochondrion)
   Genes: (YALI0F30679g and YALI0D14850g) or (YALI0F30679g and YALI0D24629g)
   Evidence: PMID 8412701
   Note: Reaction included due to orthology and bidirectional BLAST with S. cerevisiae gene, added by getModelFromHomology, manual curated grRules

15. ferrocytochrome-c:oxygen oxidoreductase (y000438), EC 1.9.3.1
   ferrocytochrome c [mitochondrion] + 1.266 H+ [mitochondrion] + 0.25 oxygen [mitochondrion] => ferricytochrome c [mitochondrion] + 0.633 H+ [cytoplasm] + 0.5 H2O [mitochondrion]
   Genes: YALI0D18568g and NP_075438 and NP_075434 and YALI0F04114g and YALI0E19723g and YALI0F03201g and YALI0E10144g and YALI0E16709g and YALI0F04103g and YALI0E12628g and YALI0D09273g and YALI0F03567g
   Evidence: PMID 21964735
   Note: Reaction included due to orthology and bidirectional BLAST with S. cerevisiae gene, added by getModelFromHomology, manual curated grRules

16. ubiquinol:ferricytochrome c reductase (y000439), EC 1.10.2.2
   2 ferricytochrome c [mitochondrion] + 1.266 H+ [mitochondrion] + ubiquinol-6 [mitochondrion] => 2 ferrocytochrome c [mitochondrion] + 2.532 H+ [cytoplasm] + ubiquinone-6 [mitochondrion]
   Genes: NP_075443 and YALI0A14806g and YALI0E34037g and YALI0A02915g and YALI0F24673g and YALI0B01540g and YALI0C12210g and YALI0F01771g and YALI0A17468g and YALI0F08613g and YALI0D09273g
   Note: Reaction included due to orthology and bidirectional BLAST with S. cerevisiae gene, added by getModelFromHomology, manual curated grRules